folate transformations I in an organism or community that the file does not name
Subsystem of Ectocarpus_Saccharina_orthofinder (natJimenez/eukaryo_methods), a genome-scale metabolic model of an organism or community that the file does not name. It holds 9 reactions and 13 genes.

1. 5-formyltetrahydrofolate cyclo-ligase
   an (6S)-N5-formyl-tetrahydrofolate + ATP => ADP + phosphate + a 5,10-methenyltetrahydrofolate  (cytosol)
   Genes: (CBN76612.1) or (CBJ30607.1)

2. methenyltetrahydrofolate cyclohydrolase
   a 5,10-methenyltetrahydrofolate + H2O <=> an N10-formyl-tetrahydrofolate + H+  (cytosol)
   Genes: (CBN75428.1) or (CBN74902.1) or (CBN80167.1)

3. formate:tetrahydropteroylpolyglutamate ligase
   a tetrahydrofolate + ATP + formate <=> ADP + phosphate + an N10-formyl-tetrahydrofolate  (cytosol)
   Genes: CBN80167.1

4. formyltetrahydrofolate deformylase
   an N10-formyl-tetrahydrofolate + H2O => a tetrahydrofolate + formate + H+  (cytosol)
   Genes: CBN74259.1

5. 5,10-methylenetetrahydrofolate:glycine hydroxymethyltransferase
   a tetrahydrofolate + L-serine <=> glycine + a 5,10-methylene-tetrahydrofolate + H2O  (cytosol)
   Genes: (CBN75596.1) or (CBN75444.1)

6. 5,10-methylenetetrahydrofolate:NAD+ oxidoreductase
   a 5,10-methylene-tetrahydrofolate + NAD+ => a 5,10-methenyltetrahydrofolate + NADH  (cytosol)
   Genes: CBJ32057.1

7. methylenetetrahydrofolate dehydrogenase (NADP+)
   a 5,10-methylene-tetrahydrofolate + NADP+ <=> a 5,10-methenyltetrahydrofolate + NADPH  (cytosol)
   Genes: (CBN75428.1) or (CBJ32057.1) or (CBN74902.1) or (CBN80167.1)

8. 5,10-methylenetetrahydrofolate reductase
   a 5,10-methylene-tetrahydrofolate + NADH + H+ => a 5-methyltetrahydrofolate + NAD+  (cytosol)
   Genes: (CBN75299.1) or (CBN79552.1) or (CBN75098.1)

9. methionine synthase
   L-homocysteine + a 5-methyltetrahydrofolate => L-methionine + a tetrahydrofolate  (cytosol)
   Genes: CBJ31736.1

Genes: CBJ32057.1, CBN75299.1, CBN79552.1, CBN75098.1, CBN76612.1, CBJ30607.1, CBN80167.1, CBN74259.1, CBN75596.1, CBN75444.1, CBJ31736.1, CBN75428.1, CBN74902.1